Oscillatoria-nigro-viridis (paromita98/RECONSTRUCTION-OF-GENOME-SCALE-METABOLIC-MODEL): formaldehyde assimilation I (serine pathway)
Organism: an organism or community that the file does not name
9 reactions and 6 genes.

- NAD + L-Malate <-> H+ + NADH + Oxaloacetate in the cytosol. (S)-malate:NAD+ oxidoreductase (EC 1.1.1.37), encoded by NC_019729_1_5493174_5493995.
- 2-Phospho-D-glycerate <-> H2O + Phosphoenolpyruvate in the cytosol. 2-phospho-D-glycerate hydro-lyase (phosphoenolpyruvate-forming) (EC 4.2.1.11), encoded by NC_019729_1_5666461_5667729.
- H2O + CO2 + Phosphoenolpyruvate -> Phosphate + H+ + Oxaloacetate in the cytosol. phosphate:oxaloacetate carboxy-lyase (adding phosphate;phosphoenolpyruvate-forming) (EC 4.1.1.31), encoded by NC_019729_1_379851_382904.
- H2O + DPG -> Phosphate + 2 H+ + 3-Phosphoglycerate in the cytosol. 2,3-bisphospho-D-glycerate 2-phosphohydrolase (EC 5.4.2.11, 3.1.3.13), no gene assigned.
- 2-Phospho-D-glycerate <-> 3-Phosphoglycerate in the cytosol. 2-Phospho-D-glycerate 2,3-phosphomutase (EC 5.4.2.12), encoded by NC_019729_1_1617412_1618938.
- 3-Phospho-D-erythronate <-> H2O + Phosphoenol-4-deoxy-3-tetrulosonate in the cytosol. 3-Phospho-D-erythronate hydro-lyase (EC 4.2.1.11), encoded by NC_019729_1_5666461_5667729.
- Glyoxalate + L-Serine <-> Glycine + Hydroxypyruvate in the cytosol. L-Serine:glyoxylate aminotransferase (EC 2.6.1.45), encoded by NC_019729_1_7356562_7355462.
- H2O + Glycine + 5-10-Methylenetetrahydrofolate <-> L-Serine + Tetrahydrofolate in the cytosol. 5,10-Methylenetetrahydrofolate:glycine hydroxymethyltransferase (EC 2.1.2.1), encoded by NC_019729_1_2771747_2773027.
- L-Serine + H4MPT -> H2O + Glycine + 5,10-Methylenetetrahydromethanopterin in the cytosol. 5,10-methylenetetrahydromethanopterin:glycine hydroxymethyltransferase (EC 2.1.2.1), encoded by NC_019729_1_2771747_2773027.

Genes: NC_019729_1_5493174_5493995, NC_019729_1_379851_382904, NC_019729_1_7356562_7355462, NC_019729_1_5666461_5667729, NC_019729_1_2771747_2773027, NC_019729_1_1617412_1618938